Organism: Homo sapiens
Category: Metabolic

Description:
A triglyceride (TG, triacylglycerol, TAG, or triacylglyceride) is an ester derived from glycerol and three fatty acids. Triglycerides are the main constituents of body fat in humans and other animals, as well as vegetable fat. They are also present in the blood to enable the bidirectional transference of adipose fat and blood glucose from the liver, and are a major component of human skin oils. (Wikipedia) De novo biosynthesis of triglycerides is also known as the phosphatidic acid pathway, and it is mainly associated with the liver and adipose tissue. All membrane-localized enzymes are coloured dark green in the image. First, dihydroxyacetone phosphate (or glycerone phosphate) from glycolysis is used by the cytosolic enzyme glycerol-3-phosphate dehydrogenase [NAD(+)] to synthesize sn-glycerol 3-phosphate. Second, the mitochondrial outer membrane enzyme glycerol-3-phosphate acyltransferase esterifies an acyl-group to the sn-1 position of sn-glycerol 3-phosphate to form 1-acyl-sn-glycerol 3-phosphate (lysophosphatidic acid or LPA). The next three steps are localized to the endoplasmic reticulum membrane. The enzyme 1-acyl-sn-glycerol-3-phosphate acyltransferase converts LPA into phosphatidic acid (1,2-diacyl-sn-glycerol 3-phosphate) by esterifying an acyl-group to the sn-2 position of the glycerol backbone. Next, magnesium-dependent phosphatidate phosphatase catalyzes the conversion of phosphatidic acid into diacylglycerol. Last, the enzyme diacylglycerol O-acyltransferase synthesizes triacylglycerol from diacylglycerol and a fatty acyl-CoA.

Proteins:
Glycerol-3-phosphate acyltransferase 1, mitochondrial (GPAM, Q9HCL2); Glycerol-3-phosphate dehydrogenase [NAD(+)], cytoplasmic (GPD1, P21695); 1-acyl-sn-glycerol-3-phosphate acyltransferase alpha (AGPAT1, Q99943); Diacylglycerol O-acyltransferase 1 (DGAT1, O75907); Phosphatidate phosphatase LPIN1 (LPIN1, Q14693)

Metabolites:
Coenzyme A; DG(15:0/24:1(15Z)/0:0); Dihydroxyacetone phosphate; Glycerol 3-phosphate; Hydrogen Ion; LPA(15:0/0:0); NAD; NADH; Nervonoyl-CoA; PA(15:0/24:1(15Z)); Palmityl-CoA; Pentadecanoyl-CoA; Phosphate; TG(15:0/24:1(15Z)/16:0); Water

Reactions and transport:
1. NADH + Dihydroxyacetone phosphate + Hydrogen Ion => NAD + Glycerol 3-phosphate; catalysed by Glycerol-3-phosphate dehydrogenase [NAD(+)], cytoplasmic (GPD1)
2. Pentadecanoyl-CoA + Glycerol 3-phosphate => Coenzyme A + LPA(15:0/0:0); catalysed by Glycerol-3-phosphate acyltransferase 1, mitochondrial (GPAM)
3. Nervonoyl-CoA + LPA(15:0/0:0) => Coenzyme A + PA(15:0/24:1(15Z)); catalysed by 1-acyl-sn-glycerol-3-phosphate acyltransferase alpha (AGPAT1)
4. Water + PA(15:0/24:1(15Z)) => DG(15:0/24:1(15Z)/0:0) + Phosphate; catalysed by Phosphatidate phosphatase LPIN1 (LPIN1)
5. DG(15:0/24:1(15Z)/0:0) + Palmityl-CoA => Coenzyme A + TG(15:0/24:1(15Z)/16:0); catalysed by Diacylglycerol O-acyltransferase 1 (DGAT1)

Linked pathways:
Glycolysis via Dihydroxyacetone phosphate

References:
PMID 18238778, PMID 21873652, PMID 16214399, PMID 8944226, PMID 24549054, PMID 7772607, PMID 14702039, PMID 17974005

Pathway: De Novo Triacylglycerol Biosynthesis TG(15:0/24:1(15Z)/16:0) (SMP0017279, PW018154)